115711.10 (emmamglass/Bacterial_Pathogens_GENRE_Database): Pyrimidine metabolism
Organism: Chlamydia pneumoniae AR39
56 reactions and 39 genes.
The model file names no subsystems; reactions are grouped by the subsystem or pathway that their identifiers have in BiGG, VMH, KEGG or MetaCyc, so a group may be only a fragment of its pathway.
The model names genes by KEGG entries, such as puv:PUV_13500. These are probably homologs, not this organism's own genes.

reaction | equation | compartment | EC | gene rule | PMID
P1,P4-Bis(5'-Uridyl)-Tetraphosphate Uridylohydrolase | UppppU + H2O -> UTP + UMP + H+ | cytosol | 3.6.1.17 | puv:PUV_13500 | -
CTP aminohydrolase | CTP + H2O + H+ <-> NH3 + UTP | cytosol | 3.5.4.13 | cpn:CPn0392 | -
ATP:UDP phosphotransferase | UDP + ATP <-> ADP + UTP | cytosol | 2.7.4.6 | cpn:CPn0619 | -
CTP synthase | H2O + ATP + L-Glutamine + UTP -> ADP + Phosphate + L-Glutamate + CTP + 2 H+ | cytosol | 6.3.4.2 | cpa:CP_0526 or hhm:BN341_18130 | -
ATP:CDP phosphotransferase | CDP + ATP <-> ADP + CTP | cytosol | 2.7.4.6 | cpn:CPn0619 | -
Utp:Ammonia Ligase (Adp-Forming) | ATP + NH3 + UTP -> ADP + Phosphate + CTP + 2 H+ | cytosol | 6.3.4.2 | cpa:CP_0526 or hhm:BN341_18130 | -
UTP:cytidine 5'-phosphotransferase | UTP + Cytidine <-> UDP + CMP + H+ | cytosol | 2.7.1.48 | cpn:CPn0735 | -
UTP:uridine 5'-phosphotransferase | UTP + Uridine <-> UDP + H+ + UMP | cytosol | 2.7.1.48 | cpn:CPn0735 | -
Rxnqt-4150 | H2O + UMP -> Uridine + Phosphate | cytosol | 3.1.3.5 | ibu:IB211_02953c or cpn:CPn0262 | -
ITP:uridine 5'-phosphotransferase | ITP + Uridine <-> H+ + IDP + UMP | cytosol | 2.7.1.48 | cpn:CPn0735 | -
ITP:cytidine 5'-phosphotransferase | ITP + Cytidine <-> CMP + H+ + IDP | cytosol | 2.7.1.48 | cpn:CPn0735 | -
dUTP:uridine 5'-phosphotransferase | Uridine + dUTP <-> H+ + UMP + dUDP | cytosol | 2.7.1.48 | cpn:CPn0735 | -
dGTP:uridine 5'-phosphotransferase | dGTP + Uridine <-> H+ + UMP + dGDP | cytosol | 2.7.1.48 | cpn:CPn0735 | -
GTP:uridine 5'-phosphotransferase | GTP + Uridine <-> GDP + H+ + UMP | cytosol | 2.7.1.48 | cpn:CPn0735 | -
dCTP:uridine 5'-phosphotransferase | Uridine + dCTP <-> H+ + UMP + dCDP | cytosol | 2.7.1.48 | cpn:CPn0735 | -
dTTP:uridine 5'-phosphotransferase | Uridine + TTP <-> H+ + UMP + dTDP | cytosol | 2.7.1.48 | cpn:CPn0735 | -
ATP:uridine 5'-phosphotransferase | ATP + Uridine <-> ADP + H+ + UMP | cytosol | 2.7.1.48 | cpn:CPn0735 | -
dATP:uridine 5'-phosphotransferase | dATP + Uridine <-> H+ + UMP + dADP | cytosol | 2.7.1.48 | cpn:CPn0735 | -
Ump Kinase | ATP + H+ + UMP <-> ADP + UDP | cytosol | 2.7.4.14, 2.7.4.22, 2.7.4.4 | cpn:CPn0568 or cpn:CPn0698 | -
dATP:cytidine 5'-phosphotransferase | dATP + Cytidine <-> CMP + H+ + dADP | cytosol | 2.7.1.48 | cpn:CPn0735 | -
Dtdp Phosphotransferase | dTDP + ATP <-> TTP + ADP | cytosol | 2.7.4.6 | cpn:CPn0619 | -
dTTP:cytidine 5'-phosphotransferase | TTP + Cytidine <-> CMP + H+ + dTDP | cytosol | 2.7.1.48 | cpn:CPn0735 | -
Thymidylate Kinase | dTMP + ATP + H+ <-> ADP + dTDP | cytosol | 2.7.4.12, 2.7.4.13, 2.7.4.9 | cpn:CPn0273 | -
Dcdp Phosphotransferase | dCDP + ATP <-> ADP + dCTP | cytosol | 2.7.4.6 | cpn:CPn0619 | -
Dctp Deaminase | dCTP + H2O + H+ <-> dUTP + NH3 | cytosol | 3.5.4.13 | cpn:CPn0392 | -
Dudp Phosphotransferase | dUDP + ATP <-> ADP + dUTP | cytosol | 2.7.4.6 | cpn:CPn0619 | -
Dutp Pyrophosphatase | H2O + dUTP -> dUMP + PPi + 2 H+ | cytosol | 3.6.1.19, 3.6.1.23 | cpn:CPn0059 or cstr:CBE89_09050 or cpa:CP_1097 | -
ATP:dUMP phosphotransferase | ATP + H+ + dUMP <-> ADP + dUDP | cytosol | 2.7.4.4, 2.7.4.9 | cpn:CPn0273 | -
2'-Deoxyuridine 5'-diphosphate:oxidized-thioredoxin | UDP + trdrd <-> H2O + dUDP + trdox | cytosol | 1.17.4.1 | cpn:CPn0984 or cpn:CPn0985 | -
dUTP:cytidine 5'-phosphotransferase | dUTP + Cytidine <-> CMP + H+ + dUDP | cytosol | 2.7.1.48 | cpn:CPn0735 | -
Thioredoxin Reductase (Nadph) | trdox + NADPH + H+ <-> trdrd + NADP | cytosol | 1.6.4.5, 1.8.1.9 | mjl:Mjls_5689 or cpn:CPn0314 | -
2'-Deoxycytidine diphosphate:oxidized-thioredoxin 2'-oxidoreductase | CDP + trdrd <-> H2O + dCDP + trdox | cytosol | 1.17.4.1 | cpn:CPn0984 or cpn:CPn0985 | -
dCTP:cytidine 5'-phosphotransferase | dCTP + Cytidine <-> CMP + H+ + dCDP | cytosol | 2.7.1.48 | cpn:CPn0735 | -
Cytidylate Kinase | ATP + H+ + dCMP <-> ADP + dCDP | cytosol | 2.7.4.14, 2.7.4.25 | cpn:CPn0568 | -
5'-Nucleotidase (Dump) | H2O + dUMP -> Deoxyuridine + Phosphate | cytosol | 3.1.3.5 | ibu:IB211_02953c or cpn:CPn0262 | -
Deoxycytidine aminohydrolase | H2O + H+ + Deoxycytidine <-> NH3 + Deoxyuridine | cytosol | 3.5.4.14, 3.5.4.5 | dau:Daud_2046 | -
5,10-Methylenetetrahydrofolate,Nadph:Dump C-Methyltransferase | FADH2 + 5-10-Methylenetetrahydrofolate + dUMP <-> FAD + Tetrahydrofolate + dTMP | cytosol | 2.1.1.148 | mas:Mahau_2175 | -
5'-nucleotidase (dTMP) | H2O + dTMP -> Thymidine + Phosphate | cytosol | 3.1.3.35, 3.1.3.5 | ibu:IB211_02953c or cpn:CPn0262 | -
dGTP:cytidine 5'-phosphotransferase | dGTP + Cytidine <-> CMP + H+ + dGDP | cytosol | 2.7.1.48 | cpn:CPn0735 | -
Cytidine Deaminase | H2O + H+ + Cytidine <-> NH3 + Uridine | cytosol | 3.5.4.5 | dau:Daud_2046 | -
Atp:2'-Deoxy-5-Hydroxymethylcytidine-5'-Diphosphate Phosphotransferase | 2'-Deoxy-5-hydroxymethylcytidine-5'-diphosphate + ATP <-> 2'-Deoxy-5-hydroxymethylcytidine-5'-triphosphate + ADP | cytosol | 2.7.4.6 | cpn:CPn0619 | -
OPRT | Orotidylic acid + PPi + H+ <-> PRPP + Orotate | cytosol | 2.4.2.10 | cpn:CPn0608 | -
Deoxycytidine Triphosphate:Dna Deoxynucleotidyltransferase (Dna-Directed) | PPi -> dCTP | cytosol | 2.7.7.7 | cpn:CPn0612 or rgn:RGna_12450 or cpn:CPn0040 or cpn:CPn0383 or cpa:CP_0419 or cpn:CPn0410 or dao:Desac_2446 or cpn:CPn0272 or tro:trd_0207 or cpn:CPn0666 or mesp:C1M53_11155 or cpn:CPn0655 | -
Deoxythymidine Triphosphate:Dna Deoxynucleotidyltransferase (Dna-Directed) | PPi -> TTP | cytosol | 2.7.7.7 | cpn:CPn0612 or rgn:RGna_12450 or cpn:CPn0040 or cpn:CPn0383 or cpa:CP_0419 or cpn:CPn0410 or dao:Desac_2446 or cpn:CPn0272 or tro:trd_0207 or cpn:CPn0666 or mesp:C1M53_11155 or cpn:CPn0655 | -
5'-Nucleotidase (Dcmp) | dCMP + H2O -> Deoxycytidine + Phosphate | cytosol | 3.1.3.-, 3.1.3.5 | ibu:IB211_02953c or cpn:CPn0262 | -
Cytidine-5'-Monophosphate Phosphohydrolase | H2O + CMP -> Cytidine + Phosphate | cytosol | 3.1.3.5, 3.1.3.91 | ibu:IB211_02953c or cpn:CPn0262 | -
ATP:cytidine 5'-phosphotransferase | ATP + Cytidine <-> ADP + CMP + H+ | cytosol | 2.7.1.-, 2.7.1.213, 2.7.1.48 | cpn:CPn0735 | -
GTP:cytidine 5'-phosphotransferase | GTP + Cytidine <-> GDP + CMP + H+ | cytosol | 2.7.1.-, 2.7.1.48 | cpn:CPn0735 | -
UTP:RNA uridylyltransferase | PPi -> UTP | cytosol | 2.7.7.48, 2.7.7.52, 2.7.7.6 | cpn:CPn0081 or cpa:CP_0693 or cpj:rpoA | -
Ctp:Rna Cytidylyltransferase (Dna-Directed) | PPi -> CTP | cytosol | 2.7.7.48, 2.7.7.6 | cpn:CPn0081 or cpa:CP_0693 or cpj:rpoA | -
Polyribonucleotide:Phosphate Uridylyltransferase | Phosphate -> UDP | cytosol | 2.7.7.8 | cpn:CPn0999 | -
Polyribonucleotide:Phosphate Cytidylyltransferase | Phosphate -> CDP | cytosol | 2.7.7.8 | cpn:CPn0999 | -
Cytidylate Kinase | ATP + CMP + H+ <-> ADP + CDP | cytosol | 2.7.4.14, 2.7.4.25 | cpn:CPn0568 | -
CARBPSYN-RXN | H2O + 2 ATP + L-Glutamine + H2CO3 -> Carbamoylphosphate + 2 ADP + Phosphate + L-Glutamate + 2 H+ | cytosol | 6.3.5.5 | haxi:HAALTHF_04080n | -
5,6-Dihydrouracil:NAD+ oxidoreductase | Hydrouracil + NAD <-> Uracil + NADH + H+ | cytosol | 1.3.1.1 | cpor:BED41_04860 | -
5,6-Dihydrothymine:NAD+ oxidoreductase | Dihydrothymine + NAD <-> Thymine + NADH + H+ | cytosol | 1.3.1.1 | cpor:BED41_04860 | -